Organism: Homo sapiens
Category: Metabolite Pathway / Metabolic

Reactions
1. NADH + Dihydroxyacetone phosphate + Hydrogen Ion => NAD + Glycerol 3-phosphate; enzyme: Glycerol-3-phosphate dehydrogenase [NAD(+)], cytoplasmic (GPD1)
2. Glycerol 3-phosphate + cis-Vaccenoyl-CoA => Coenzyme A + LPA(18:1(11Z)/0:0); enzyme: Glycerol-3-phosphate acyltransferase 1, mitochondrial (GPAM)
3. Stearidonoyl-CoA + LPA(18:1(11Z)/0:0) => Coenzyme A + PA(18:1(11Z)/18:4(6Z,9Z,12Z,15Z)); enzyme: 1-acyl-sn-glycerol-3-phosphate acyltransferase alpha (AGPAT1)
4. Water + PA(18:1(11Z)/18:4(6Z,9Z,12Z,15Z)) => DG(18:1(11Z)/18:4(6Z,9Z,12Z,15Z)/0:0) + Phosphate; enzyme: Phosphatidate phosphatase LPIN1 (LPIN1)
5. DG(18:1(11Z)/18:4(6Z,9Z,12Z,15Z)/0:0) + gamma-Linolenoyl-CoA => Coenzyme A + TG(18:1(11Z)/18:4(6Z,9Z,12Z,15Z)/18:3(6Z,9Z,12Z)); enzyme: Diacylglycerol O-acyltransferase 1 (DGAT1)

Linked pathways
Glycolysis via Dihydroxyacetone phosphate

Proteins
Glycerol-3-phosphate acyltransferase 1, mitochondrial (GPAM, Q9HCL2); Glycerol-3-phosphate dehydrogenase [NAD(+)], cytoplasmic (GPD1, P21695); 1-acyl-sn-glycerol-3-phosphate acyltransferase alpha (AGPAT1, Q99943); Diacylglycerol O-acyltransferase 1 (DGAT1, O75907); Phosphatidate phosphatase LPIN1 (LPIN1, Q14693)

Metabolites
Coenzyme A; DG(18:1(11Z)/18:4(6Z,9Z,12Z,15Z)/0:0); Dihydroxyacetone phosphate; Glycerol 3-phosphate; Hydrogen Ion; LPA(18:1(11Z)/0:0); NAD; NADH; PA(18:1(11Z)/18:4(6Z,9Z,12Z,15Z)); Phosphate; Stearidonoyl-CoA; TG(18:1(11Z)/18:4(6Z,9Z,12Z,15Z)/18:3(6Z,9Z,12Z)); Water; cis-Vaccenoyl-CoA; gamma-Linolenoyl-CoA

Summary
A triglyceride (TG, triacylglycerol, TAG, or triacylglyceride) is an ester derived from glycerol and three fatty acids. Triglycerides are the main constituents of body fat in humans and other animals, as well as vegetable fat. They are also present in the blood to enable the bidirectional transference of adipose fat and blood glucose from the liver, and are a major component of human skin oils. (Wikipedia) De novo biosynthesis of triglycerides is also known as the phosphatidic acid pathway, and it is mainly associated with the liver and adipose tissue. All membrane-localized enzymes are coloured dark green in the image. First, dihydroxyacetone phosphate (or glycerone phosphate) from glycolysis is used by the cytosolic enzyme glycerol-3-phosphate dehydrogenase [NAD(+)] to synthesize sn-glycerol 3-phosphate. Second, the mitochondrial outer membrane enzyme glycerol-3-phosphate acyltransferase esterifies an acyl-group to the sn-1 position of sn-glycerol 3-phosphate to form 1-acyl-sn-glycerol 3-phosphate (lysophosphatidic acid or LPA). The next three steps are localized to the endoplasmic reticulum membrane. The enzyme 1-acyl-sn-glycerol-3-phosphate acyltransferase converts LPA into phosphatidic acid (1,2-diacyl-sn-glycerol 3-phosphate) by esterifying an acyl-group to the sn-2 position of the glycerol backbone. Next, magnesium-dependent phosphatidate phosphatase catalyzes the conversion of phosphatidic acid into diacylglycerol. Last, the enzyme diacylglycerol O-acyltransferase synthesizes triacylglycerol from diacylglycerol and a fatty acyl-CoA.

References
PMID 18238778, PMID 21873652, PMID 16214399, PMID 8944226, PMID 24549054, PMID 7772607, PMID 14702039, PMID 17974005

Pathway: De Novo Triacylglycerol Biosynthesis TG(18:1(11Z)/18:4(6Z,9Z,12Z,15Z)/18:3(6Z,9Z,12Z)) (SMP0022054, PW022929)